C5-Branched dibasic acid metabolism - Rhodococcus sp. WMMA185
KEGG pathway rhw00660
Organism: Rhodococcus sp. WMMA185 (Prokaryotes > Bacteria > Actinomycetota > Rhodococcus)
Projected from a reference pathway through KEGG orthologs, so not all of it need apply to this organism.
Class: Metabolism > Carbohydrate metabolism

## Isoleucine biosynthesis, pyruvate => 2-oxobutanoate (module M00535, partly present)
Step 1: Pyruvate => (R)-2-Methylmalate. Reaction R07399. No gene is listed for this step.
Step 2: (R)-2-Methylmalate <=> 2-Methylmaleate. (R)-2-Methylmalate <=> 2-Methylmaleate + H2O (R03896, EC 4.2.1.35). Catalysed by 3-isopropylmalate/(R)-2-methylmalate dehydratase large subunit: BFN03_05405; 3-isopropylmalate/(R)-2-methylmalate dehydratase small subunit: BFN03_05410.
Step 3: 2-Methylmaleate <=> D-erythro-3-Methylmalate. 2-Methylmaleate + H2O <=> D-erythro-3-Methylmalate (R03898, EC 4.2.1.35). Catalysed by 3-isopropylmalate/(R)-2-methylmalate dehydratase large subunit: BFN03_05405; 3-isopropylmalate/(R)-2-methylmalate dehydratase small subunit: BFN03_05410.
Step 4: D-erythro-3-Methylmalate <=> 2-Oxobutanoate. 2-Oxobutanoate + CO2 + NADH + H+ <=> D-erythro-3-Methylmalate + NAD+ (R00994, EC 1.1.1.85). Catalysed by 3-isopropylmalate dehydrogenase: BFN03_09000, BFN03_09025, BFN03_05370.

## Further reactions
* Pyruvate => (S)-2-Acetolactate. (S)-2-Acetolactate + CO2 <=> 2 Pyruvate (R00226, EC 2.2.1.6). Catalysed by acetolactate synthase I/II/III large subunit: BFN03_10415, BFN03_15440, BFN03_03325, BFN03_05350; acetolactate synthase I/III small subunit: BFN03_05355.
* Itaconate <=> Itaconyl-CoA. ATP + Itaconate + CoA <=> ADP + Orthophosphate + Itaconyl-CoA (R02404, EC 6.2.1.5). Catalysed by succinyl-CoA synthetase alpha subunit: BFN03_01490; succinyl-CoA synthetase beta subunit: BFN03_01485.
